Pathway: Other glycan degradation - Streptococcus pyogenes NZ131 (serotype M49)
KEGG pathway soz00511
Organism: Streptococcus pyogenes NZ131 (serotype M49) (Prokaryotes > Bacteria > Bacilli > Streptococcus)
Derived from the reference map by orthology, which does not show that the pathway is active here.
Class: Metabolism > Glycan biosynthesis and metabolism

Genes:
- Spy49_1226c: Beta-galactosidase [K01190; EC 3.2.1.23]
- Spy49_1239: Alpha-mannosidase [K01191; EC 3.2.1.24]
